# Sulfur cycle - Chlamydotis macqueenii (Macqueen's bustard)
KEGG pathway cmac01320
Organism: Chlamydotis macqueenii (Macqueen's bustard) (Eukaryotes > Animals > Birds > other Neoaves)
Derived from the reference map by orthology, which does not show that the pathway is active here.
Class: Pathway map

[Reactions]
  Sulfate => Adenylyl sulfate. ATP + Sulfate <=> Diphosphate + Adenylyl sulfate (R00529, EC 2.7.7.4). Catalysed by 3'-phosphoadenosine 5'-phosphosulfate synthase: PAPSS1 (104484366), PAPSS2 (104486670).
  Adenylyl sulfate => 3'-Phosphoadenylyl sulfate. ATP + Adenylyl sulfate <=> ADP + 3'-Phosphoadenylyl sulfate (R00509, EC 2.7.1.25). Catalysed by 3'-phosphoadenosine 5'-phosphosulfate synthase: PAPSS1, PAPSS2.
